Glycine, serine, alanine, and threonine metabolism in Escherichia coli TW07793
Subsystem of AGORA2 Escherichia coli TW07793, a genome-scale metabolic model of Escherichia coli TW07793, version 2.01. It holds 22 reactions and 27 genes.

- L-aspartate + ATP => 4-Phospho-L-aspartate + ADP in the cytosol. aspartate kinase, irreversible, encoded by 869693.5.2536.peg or 869693.5.2627.peg or 869693.5.2999.peg.
- L-Aspartate 4-semialdehyde + NADP+ + phosphate <=> 4-Phospho-L-aspartate + H+ + NADPH in the cytosol. aspartate-semialdehyde dehydrogenase (EC 1.2.1.11), encoded by 869693.5.1603_2.peg or 869693.5.871_2.peg.
- Choline sulfate + H2O => Choline + H+ + sulfate in the cytosol. Choline sulfate sulfohydrolase (EC 3.1.6.6), encoded by ECTW07793_RS15705.
- Choline + NAD+ => betaine aldehyde + H+ + NADH in the cytosol. choline dehydrogenase (EC 1.1.1.-, 1.1.1.1), encoded by ECTW07793_RS04720.
- betaine aldehyde + H2O + NAD+ => glycine betaine + 2 H+ + NADH in the cytosol. betaine-aldehyde dehydrogenase (EC 1.2.1.8), encoded by ECTW07793_RS04715.
- betaine aldehyde + H2O + NADP+ => glycine betaine + 2 H+ + NADPH in the cytosol. betaine-aldehyde dehydrogenase (EC 1.2.1.8), encoded by ECTW07793_RS04715.
- L-homoserine + NAD+ <=> L-Aspartate 4-semialdehyde + H+ + NADH in the cytosol. homoserine dehydrogenase (NADH) (EC 1.1.1.3), encoded by 869693.5.2536_1.peg or 869693.5.2999_1.peg.
- L-homoserine + NADP+ <=> L-Aspartate 4-semialdehyde + H+ + NADPH in the cytosol. homoserine dehydrogenase (NADPH) (EC 1.1.1.3), encoded by 869693.5.2536.peg or 869693.5.2999.peg.
- ATP + L-homoserine => ADP + H+ + O-phosphonato-L-homoserine(2-) in the cytosol. homoserine kinase (EC 2.7.1.39), encoded by 869693.5.3000_6.peg.
- H2O + O-phosphonato-L-homoserine(2-) => phosphate + L-threonine in the cytosol. Threonine Synthase (EC 4.2.3.1), encoded by 869693.5.3001.peg.
- L-threonine => Acetaldehyde + Glycine in the cytosol. Threonine aldolase, encoded by 869693.5.3951.peg.
- Glycine + H+ + Lipoylprotein => S-Aminomethyldihydrolipoylprotein + CO2 in the cytosol. glycine-cleavage complex (EC 1.4.4.2), encoded by ECTW07793_RS19665.
- S-Aminomethyldihydrolipoylprotein + 5,6,7,8-Tetrahydrofolate => Dihydrolipolprotein + 5,10-Methylenetetrahydrofolate + Ammonium in the cytosol. glycine cleavage complex (EC 2.1.2.10), encoded by ECTW07793_RS19660 and ECTW07793_RS19655.
- Dihydrolipolprotein + NAD+ => H+ + Lipoylprotein + NADH in the cytosol. glycine-cleavage complex (EC 1.8.1.4), encoded by ECTW07793_RS06255 or (ECTW07793_RS19660 and ECTW07793_RS19665) or (unknown gene and ECTW07793_RS19660 and unknown gene).
- L-serine + 5,6,7,8-Tetrahydrofolate <=> Glycine + H2O + 5,10-Methylenetetrahydrofolate in the cytosol. Glycine Hydroxymethyltransferase, Reversible (EC 2.1.2.1), encoded by 869693.5.26.peg.
- Acetyl-CoA + Glycine <=> L-2-amino-3-oxobutanoic acid + CoA in the cytosol. glycine C-acetyltransferase (EC 2.3.1.29), encoded by 869693.5.1063_4.peg or 869693.5.445_5.peg.
- NAD+ + L-threonine => L-2-amino-3-oxobutanoic acid + H+ + NADH in the cytosol. L-threonine dehydrogenase (EC 1.1.1.103), encoded by 869693.5.1062.peg.
- L-threonine => 2-Oxobutanoate + Ammonium in the cytosol. L-Threonine Deaminase (EC 4.3.1.19), encoded by 869693.5.1242_3.peg or 869693.5.581_2.peg.
- 3-Phospho-D-glycerate + NAD+ <=> 3-phosphonatooxypyruvate(3-) + H+ + NADH in the cytosol. 3-Phospho-D-glycerateNAD+ 2-oxidoreductase (EC 1.1.1.95), encoded by 869693.5.1248.peg.
- 3-phosphonatooxypyruvate(3-) + L-glutamate => 2-Oxoglutarate + O-Phospho-L-serine in the cytosol. Phosphoserine Transaminase (EC 2.6.1.52), encoded by 869693.5.3990_2.peg.
- H2O + O-Phospho-L-serine => phosphate + L-serine in the cytosol. Phosphoserine Phosphatase (L-Serine) (EC 3.1.3.3), encoded by 869693.5.2981_4.peg.
- D-serine => Ammonium + Pyruvate in the cytosol. d_Serine deaminase (EC 4.3.1.18), encoded by ECTW07793_RS13390.